Lipoic acid metabolism - Amycolatopsis mediterranei RB
KEGG pathway amz00785
Organism: Amycolatopsis mediterranei RB (Prokaryotes > Bacteria > Actinomycetota > Amycolatopsis)
The steps and any description are KEGG's general ones. This genome's genes are matched to them by orthology.
Class: Metabolism > Metabolism of cofactors and vitamins

Pyruvate oxidation, pyruvate => acetyl-CoA (module M00307, complete in this genome):
1) Pyruvate + Thiamin diphosphate => 2-(alpha-Hydroxyethyl)thiamine diphosphate. Pyruvate + Thiamin diphosphate <=> 2-(alpha-Hydroxyethyl)thiamine diphosphate + CO2 (R00014, EC 1.2.4.1). Catalysed by pyruvate dehydrogenase E1 component: aceE (B737_1972), aceE (B737_2097).
2) 2-(alpha-Hydroxyethyl)thiamine diphosphate + Enzyme N6-(lipoyl)lysine <=> [Dihydrolipoyllysine-residue acetyltransferase] S-acetyldihydrolipoyllysine + Thiamin diphosphate (R03270, EC 1.2.4.1). Catalysed by pyruvate dehydrogenase E1 component: aceE.
3) [Dihydrolipoyllysine-residue acetyltransferase] S-acetyldihydrolipoyllysine => Acetyl-CoA + Enzyme N6-(dihydrolipoyl)lysine. Acetyl-CoA + Enzyme N6-(dihydrolipoyl)lysine <=> CoA + [Dihydrolipoyllysine-residue acetyltransferase] S-acetyldihydrolipoyllysine (R02569, EC 2.3.1.12). Catalysed by pyruvate dehydrogenase E2 component (dihydrolipoyllysine-residue acetyltransferase): sucB (B737_2149).
  Alternative to steps 1-3: Pyruvate => Acetyl-CoA. Pyruvate + CoA + NAD+ <=> Acetyl-CoA + CO2 + NADH + H+ (R00209, EC 1.2.1.104). Catalysed by pyruvate dehydrogenase E1 component: aceE; dihydrolipoyl dehydrogenase: pdhD (B737_2150), pdhD (B737_6826); pyruvate dehydrogenase E2 component (dihydrolipoyllysine-residue acetyltransferase): sucB.
4) Enzyme N6-(dihydrolipoyl)lysine <=> Enzyme N6-(lipoyl)lysine. Enzyme N6-(dihydrolipoyl)lysine + NAD+ <=> Enzyme N6-(lipoyl)lysine + NADH + H+ (R07618, EC 1.8.1.4). Catalysed by dihydrolipoyl dehydrogenase: pdhD.

Lipoic acid biosynthesis, plants and bacteria, octanoyl-ACP => dihydrolipoyl-E2/H (module M00881, complete in this genome):
1) Octanoyl-[acp] => [Lipoyl-carrier protein E2]-N6-octanoyl-L-lysine. Octanoyl-[acp] + Lipoyl-carrier protein E2 <=> [Lipoyl-carrier protein E2]-N6-octanoyl-L-lysine + Acyl-carrier protein (R12427, EC 2.3.1.181). Catalysed by lipoyl(octanoyl) transferase: lipB (B737_2146).
2) [Lipoyl-carrier protein E2]-N6-octanoyl-L-lysine => Enzyme N6-(dihydrolipoyl)lysine. [Lipoyl-carrier protein E2]-N6-octanoyl-L-lysine + [Fe-S] cluster scaffold protein carrying a [4Fe-4S]2+ cluster + 2 S-Adenosyl-L-methionine + 2 Reduced [2Fe-2S] ferredoxin + 8 H+ <=> Enzyme N6-(dihydrolipoyl)lysine + [Fe-S] cluster scaffold protein + 2 Hydrogen sulfide + 4 Fe2+ + 2 L-Methionine + 2 5'-Deoxyadenosine + 2 Oxidized [2Fe-2S] ferredoxin (R12423, EC 2.8.1.8). Catalysed by lipoyl synthase: lipA (B737_1805), lipA (B737_2141).
3) From the substrate of step 1: Octanoyl-[acp] => [Glycine cleavage system H]-N6-octanoyl-L-lysine. Octanoyl-[acp] + Glycine cleavage system H <=> [Glycine cleavage system H]-N6-octanoyl-L-lysine + Acyl-carrier protein (R12428, EC 2.3.1.181). Catalysed by lipoyl(octanoyl) transferase: lipB.
4) [Glycine cleavage system H]-N6-octanoyl-L-lysine => Dihydrolipoylprotein. [Glycine cleavage system H]-N6-octanoyl-L-lysine + [Fe-S] cluster scaffold protein carrying a [4Fe-4S]2+ cluster + 2 S-Adenosyl-L-methionine + 2 Reduced [2Fe-2S] ferredoxin + 8 H+ <=> Dihydrolipoylprotein + [Fe-S] cluster scaffold protein + 2 Hydrogen sulfide + 4 Fe2+ + 2 L-Methionine + 2 5'-Deoxyadenosine + 2 Oxidized [2Fe-2S] ferredoxin (R12424, EC 2.8.1.8). Catalysed by lipoyl synthase: lipA.

Glycine cleavage system (module M00621, complete in this genome):
1) Glycine + Lipoylprotein <=> [Protein]-S8-aminomethyldihydrolipoyllysine + CO2 (R03425, EC 1.4.4.2). Catalysed by glycine cleavage system P protein (glycine dehydrogenase): gcvP (B737_1801), gcvP (B737_4924).
2) [Protein]-S8-aminomethyldihydrolipoyllysine + Tetrahydrofolate <=> Dihydrolipoylprotein + 5,10-Methylenetetrahydrofolate + Ammonia (R04125, EC 2.1.2.10). Catalysed by glycine cleavage system T protein (aminomethyltransferase): gcvT (B737_1802).
3) Dihydrolipoylprotein <=> Lipoylprotein. Dihydrolipoylprotein + NAD+ <=> Lipoylprotein + NADH + H+ (R03815, EC 1.8.1.4). Catalysed by dihydrolipoyl dehydrogenase: pdhD.
4) From the substrate of step 2: Glycine + Tetrahydrofolate => Ammonia + 5,10-Methylenetetrahydrofolate. Glycine + Tetrahydrofolate + NAD+ <=> 5,10-Methylenetetrahydrofolate + Ammonia + CO2 + NADH + H+ (R01221, EC 1.4.1.27). Catalysed by glycine cleavage system P protein (glycine dehydrogenase): gcvP; dihydrolipoyl dehydrogenase: pdhD; glycine cleavage system T protein (aminomethyltransferase): gcvT; glycine cleavage system H protein: gcvH (B737_1803), gcvH (B737_4932).

Further reactions:
  Links Enzyme N6-(dihydrolipoyl)lysine + 2-Methylpropanoyl-CoA and [Dihydrolipoyllysine-residue (2-methylpropanoyl)transferase] S-(2-methylpropanoyl)dihydrolipoyllysine. 2-Methylpropanoyl-CoA + Enzyme N6-(dihydrolipoyl)lysine <=> CoA + [Dihydrolipoyllysine-residue (2-methylpropanoyl)transferase] S-(2-methylpropanoyl)dihydrolipoyllysine (R02662, EC 2.3.1.168). Catalysed by 2-oxoisovalerate dehydrogenase E2 component (dihydrolipoyl transacylase): pdhC (B737_7457), pdhC (B737_9082).
  Links Enzyme N6-(dihydrolipoyl)lysine + (S)-2-Methylbutanoyl-CoA and [Dihydrolipoyllysine-residue (2-methylpropanoyl)transferase] S-(2-methylbutanoyl)dihydrolipoyllysine. (S)-2-Methylbutanoyl-CoA + Enzyme N6-(dihydrolipoyl)lysine <=> CoA + [Dihydrolipoyllysine-residue (2-methylpropanoyl)transferase] S-(2-methylbutanoyl)dihydrolipoyllysine (R03174, EC 2.3.1.168). Catalysed by 2-oxoisovalerate dehydrogenase E2 component (dihydrolipoyl transacylase): pdhC.
  Links Enzyme N6-(dihydrolipoyl)lysine + 3-Methylbutanoyl-CoA and [Dihydrolipoyllysine-residue (2-methylpropanoyl)transferase] S-(3-methylbutanoyl)dihydrolipoyllysine. 3-Methylbutanoyl-CoA + Enzyme N6-(dihydrolipoyl)lysine <=> CoA + [Dihydrolipoyllysine-residue (2-methylpropanoyl)transferase] S-(3-methylbutanoyl)dihydrolipoyllysine (R04097, EC 2.3.1.168). Catalysed by 2-oxoisovalerate dehydrogenase E2 component (dihydrolipoyl transacylase): pdhC.
  2-Oxoglutarate + Thiamin diphosphate => 3-Carboxy-1-hydroxypropyl-ThPP. 2-Oxoglutarate + Thiamin diphosphate <=> 3-Carboxy-1-hydroxypropyl-ThPP + CO2 (R00621, EC 1.2.4.2). Catalysed by multifunctional 2-oxoglutarate metabolism enzyme: kgd (B737_7831).
  3-Carboxy-1-hydroxypropyl-ThPP + Enzyme N6-(lipoyl)lysine <=> [Dihydrolipoyllysine-residue succinyltransferase] S-succinyldihydrolipoyllysine + Thiamin diphosphate (R03316, EC 1.2.4.2). Catalysed by multifunctional 2-oxoglutarate metabolism enzyme: kgd.
  Links Thiamin diphosphate + 3-Methyl-2-oxobutanoic acid and 2-Methyl-1-hydroxypropyl-ThPP. 3-Methyl-2-oxobutanoic acid + Thiamin diphosphate <=> 2-Methyl-1-hydroxypropyl-ThPP + CO2 (R07599, EC 1.2.4.4). Catalysed by 2-oxoisovalerate dehydrogenase E1 component subunit alpha: pdhA (B737_7459), pdhA (B737_9080); 2-oxoisovalerate dehydrogenase E1 component subunit beta: pdhB (B737_7458), pdhB (B737_9081); 2-oxoisovalerate dehydrogenase E1 component: bkdA (B737_7014).
  Links 2-Methyl-1-hydroxypropyl-ThPP + Enzyme N6-(lipoyl)lysine and Thiamin diphosphate + [Dihydrolipoyllysine-residue (2-methylpropanoyl)transferase] S-(2-methylpropanoyl)dihydrolipoyllysine. 2-Methyl-1-hydroxypropyl-ThPP + Enzyme N6-(lipoyl)lysine <=> [Dihydrolipoyllysine-residue (2-methylpropanoyl)transferase] S-(2-methylpropanoyl)dihydrolipoyllysine + Thiamin diphosphate (R07600, EC 1.2.4.4). Catalysed by 2-oxoisovalerate dehydrogenase E1 component subunit alpha: pdhA; 2-oxoisovalerate dehydrogenase E1 component subunit beta: pdhB; 2-oxoisovalerate dehydrogenase E1 component: bkdA.
  Links Thiamin diphosphate + 4-Methyl-2-oxopentanoate and 3-Methyl-1-hydroxybutyl-ThPP. 4-Methyl-2-oxopentanoate + Thiamin diphosphate <=> 3-Methyl-1-hydroxybutyl-ThPP + CO2 (R07601, EC 1.2.4.4). Catalysed by 2-oxoisovalerate dehydrogenase E1 component subunit alpha: pdhA; 2-oxoisovalerate dehydrogenase E1 component subunit beta: pdhB; 2-oxoisovalerate dehydrogenase E1 component: bkdA.
  Links 3-Methyl-1-hydroxybutyl-ThPP + Enzyme N6-(lipoyl)lysine and Thiamin diphosphate + [Dihydrolipoyllysine-residue (2-methylpropanoyl)transferase] S-(3-methylbutanoyl)dihydrolipoyllysine. 3-Methyl-1-hydroxybutyl-ThPP + Enzyme N6-(lipoyl)lysine <=> [Dihydrolipoyllysine-residue (2-methylpropanoyl)transferase] S-(3-methylbutanoyl)dihydrolipoyllysine + Thiamin diphosphate (R07602, EC 1.2.4.4). Catalysed by 2-oxoisovalerate dehydrogenase E1 component subunit alpha: pdhA; 2-oxoisovalerate dehydrogenase E1 component subunit beta: pdhB; 2-oxoisovalerate dehydrogenase E1 component: bkdA.
  Links Thiamin diphosphate + (S)-3-Methyl-2-oxopentanoic acid and 2-Methyl-1-hydroxybutyl-ThPP. (S)-3-Methyl-2-oxopentanoic acid + Thiamin diphosphate <=> 2-Methyl-1-hydroxybutyl-ThPP + CO2 (R07603, EC 1.2.4.4). Catalysed by 2-oxoisovalerate dehydrogenase E1 component subunit alpha: pdhA; 2-oxoisovalerate dehydrogenase E1 component subunit beta: pdhB; 2-oxoisovalerate dehydrogenase E1 component: bkdA.
  Links 2-Methyl-1-hydroxybutyl-ThPP + Enzyme N6-(lipoyl)lysine and Thiamin diphosphate + [Dihydrolipoyllysine-residue (2-methylpropanoyl)transferase] S-(2-methylbutanoyl)dihydrolipoyllysine. 2-Methyl-1-hydroxybutyl-ThPP + Enzyme N6-(lipoyl)lysine <=> [Dihydrolipoyllysine-residue (2-methylpropanoyl)transferase] S-(2-methylbutanoyl)dihydrolipoyllysine + Thiamin diphosphate (R07604, EC 1.2.4.4). Catalysed by 2-oxoisovalerate dehydrogenase E1 component subunit alpha: pdhA; 2-oxoisovalerate dehydrogenase E1 component subunit beta: pdhB; 2-oxoisovalerate dehydrogenase E1 component: bkdA.
  [Dihydrolipoyllysine-residue succinyltransferase] S-succinyldihydrolipoyllysine => Succinyl-CoA + Enzyme N6-(dihydrolipoyl)lysine. Succinyl-CoA + Enzyme N6-(dihydrolipoyl)lysine <=> CoA + [Dihydrolipoyllysine-residue succinyltransferase] S-succinyldihydrolipoyllysine (R02570, EC 2.3.1.61). Catalysed by multifunctional 2-oxoglutarate metabolism enzyme: kgd.
  (R)-Lipoate => Lipoyl-AMP. ATP + (R)-Lipoate <=> Diphosphate + Lipoyl-AMP (R07770, EC 6.3.1.20). Catalysed by lipoate---protein ligase: lplA (B737_2077).
  Octanoic acid => [Lipoyl-carrier protein E2]-N6-octanoyl-L-lysine. ATP + Octanoic acid + Lipoyl-carrier protein E2 <=> [Lipoyl-carrier protein E2]-N6-octanoyl-L-lysine + AMP + Diphosphate (R12429, EC 6.3.1.20). Catalysed by lipoate---protein ligase: lplA.
  (R)-Lipoate => Lipoylprotein. ATP + (R)-Lipoate + Glycine cleavage system H <=> Lipoylprotein + AMP + Diphosphate (R12433, EC 6.3.1.20). Catalysed by lipoate---protein ligase: lplA.
  Dihydrolipoate => Dihydrolipoyl-AMP. ATP + Dihydrolipoate <=> Dihydrolipoyl-AMP + Diphosphate (R12434). Catalysed by lipoate---protein ligase: lplA.
  (R)-Lipoate => Enzyme N6-(lipoyl)lysine. ATP + (R)-Lipoate + Lipoyl-carrier protein E2 <=> Enzyme N6-(lipoyl)lysine + AMP + Diphosphate (R12449, EC 6.3.1.20). Catalysed by lipoate---protein ligase: lplA.

Modules complete in this genome:
  Glycine cleavage system (M00621)
  Pyruvate oxidation, pyruvate => acetyl-CoA (M00307)
  Lipoic acid biosynthesis, plants and bacteria, octanoyl-ACP => dihydrolipoyl-E2/H (M00881)
